Cardiolipin Biosynthesis CL(15:1(9Z)/15:1(9Z)/16:1(11Z)/24:1(11Z)) (PW012256)

Organism: Saccharomyces cerevisiae S288C
Source: YMDB

Reactions of these enzymes among the pathway's metabolites:
1. PA(15:1(9Z)/15:1(9Z)) + Hydrogen Ion + Cytidine triphosphate => Pyrophosphate + CDP-DG(15:1(9Z)/15:1(9Z)); enzyme: Phosphatidate cytidylyltransferase (CDS1), Phosphatidate cytidylyltransferase, mitochondrial (TAM41)
2. CDP-DG(15:1(9Z)/15:1(9Z)) + Glycerol 3-phosphate => PGP(15:1(9Z)/15:1(9Z)) + Hydrogen Ion + Cytidine monophosphate; enzyme: CDP-diacylglycerol--glycerol-3-phosphate 3-phosphatidyltransferase (PGS1)
3. PGP(15:1(9Z)/15:1(9Z)) + Water => Phosphate + PG(15:1(9Z)/15:1(9Z)); enzyme: Phosphatidylglycerophosphatase GEP4, mitochondrial (GEP4)
4. PG(15:1(9Z)/15:1(9Z)) + CDP-DG(16:1(11Z)/24:1(11Z)) => Cytidine monophosphate + Hydrogen Ion + CL(15:1(9Z)/15:1(9Z)/16:1(11Z)/24:1(11Z)); enzyme: Cardiolipin synthase (CRD1)
5. CL(15:1(9Z)/15:1(9Z)/16:1(11Z)/24:1(11Z)) => 1-MLCL(0:0/16:0/16:0/16:0); enzyme: Cld1p (N1P9W4)
6. 2-MLCL(16:0/16:0/16:0/0:0) => CL(15:1(9Z)/15:1(9Z)/16:1(11Z)/24:1(11Z)); enzyme: Taz1p (N1NWI7)

Proteins:
Probable 1-acyl-sn-glycerol-3-phosphate acyltransferase (SLC1, YDL052C, P33333); Glycerol-3-phosphate O-acyltransferase 1 (GPT1, YBL011W, P32784); Glycerol-3-phosphate O-acyltransferase 2 (GPT2, YKR067W, P36148); Lysophospholipid acyltransferase (ALE1, YOR175C, Q08548); CDP-diacylglycerol--glycerol-3-phosphate 3-phosphatidyltransferase (PGS1, YCL004W, P25578); Phosphatidate cytidylyltransferase (CDS1, YBR029C, P38221); Cardiolipin synthase (CRD1, YDL142C, Q07560); Lipase 5 (TGL5, YOR081C, Q12043); Lipase 4 (TGL4, YKR089C, P36165); Phosphatidylglycerophosphatase GEP4, mitochondrial (GEP4, YHR100C, P38812); Taz1p (N1NWI7); Cld1p (N1P9W4); Mitochondrial distribution and morphology protein 35 (MDM35, YKL053C-A, O60200); Mitochondrial distribution and morphology protein 10 (MDM10, YAL010C, P18409); Maintenance of mitochondrial morphology protein 1 (MMM1, YLL006W, P41800); Mitochondrial distribution and morphology protein 34 (MDM34, YGL219C, P53083); Phosphatidate cytidylyltransferase, mitochondrial (TAM41, YGR046W, P53230); Protein UPS1, mitochondrial (UPS1, YLR193C, Q05776); Lysophosphatidic acid:oleoyl-CoA acyltransferase 1 (LOA1, YPR139C, Q06508); Mitochondrial distribution and morphology protein 12 (MDM12, YOL009C, Q92328)

Metabolites:
Coenzyme A; Glycerol 3-phosphate; Pyrophosphate; LPA(16:0/0:0); Cytidine triphosphate; Palmityl-CoA; Dihydroxyacetone phosphate; Cytidine monophosphate; NADPH; NADP; hexadec-2-enoyl-CoA; palmitoyl-CoA; hydron; water; phosphate; PA(16:0/16:1(9Z)); CL(15:1(9Z)/15:1(9Z)/16:1(11Z)/24:1(11Z)); 1-MLCL(0:0/16:0/16:0/16:0); 2-MLCL(16:0/16:0/16:0/0:0); CDP-DG(15:1(9Z)/15:1(9Z)); CDP-DG(16:1(11Z)/24:1(11Z)); PA(15:1(9Z)/15:1(9Z)); PGP(15:1(9Z)/15:1(9Z)); PG(15:1(9Z)/15:1(9Z)); Glycerone phosphate